# Cardiolipin Biosynthesis CL(14:0/i-14:0/18:0/a-25:0) (PW204720)

Organism: Homo sapiens
Category: Metabolic

## Summary
Cardiolipin (CL) is an important component of the inner mitochondrial membrane where it constitutes about 20% of the total lipid composition. It is essential for the optimal function of numerous enzymes that are involved in mitochondrial energy metabolism (Wikipedia). Cardiolipin biosynthesis occurs mainly in the mitochondria, but there also exists an alternative synthesis route for CDP-diacylglycerol that takes place in the endoplasmic reticulum. This second route may supplement this pathway. All membrane-localized enzymes are coloured dark green in the image. First, dihydroxyacetone phosphate (or glycerone phosphate) from glycolysis is used by the cytosolic enzyme glycerol-3-phosphate dehydrogenase [NAD(+)] to synthesize sn-glycerol 3-phosphate. Second, the mitochondrial outer membrane enzyme glycerol-3-phosphate acyltransferase esterifies an acyl-group to the sn-1 position of sn-glycerol 3-phosphate to form 1-acyl-sn-glycerol 3-phosphate (lysophosphatidic acid or LPA). Third, the enzyme 1-acyl-sn-glycerol-3-phosphate acyltransferase converts LPA into phosphatidic acid (PA or 1,2-diacyl-sn-glycerol 3-phosphate) by esterifying an acyl-group to the sn-2 position of the glycerol backbone. PA is then transferred to the inner mitochondrial membrane to continue cardiolipin synthesis. Fourth, magnesium-dependent phosphatidate cytidylyltransferase catalyzes the conversion of PA into CDP-diacylglycerol. Fifth, CDP-diacylglycerol--glycerol-3-phosphate 3-phosphatidyltransferase synthesizes phosphatidylglycerophosphate (PGP). Sixth, phosphatidylglycerophosphatase and protein-tyrosine phosphatase dephosphorylates PGP to form phosphatidylglycerol (PG). Last, cardiolipin synthase catalyzes the synthesis of cardiolipin by transferring a phosphatidyl group from a second CDP-diacylglycerol to PG. It requires a divalent metal cation cofactor.

## References
PMID 16678169, PMID 21173190, PMID 22409430, PMID 16460752